Nucleotide interconversion in Streptococcus salivarius M18
Subsystem of AGORA2 Streptococcus salivarius M18, a genome-scale metabolic model of Streptococcus salivarius M18, version 2.01. It holds 63 reactions and 46 genes.

1. 2,3-Cyclic UMP 3-nucleotidohydrolase (23PDE2), EC 3.1.4.16
   2,3-cyclic UMP(1-) + H2O => 3-UMP(2-) + H+  (cytosol)
   Genes: SSALIVM18_RS00840 or WP_002886418.1

2. 2,3-Cyclic CMP 3-nucleotidohydrolase (23PDE4), EC 3.1.4.16
   2,3-Cyclic CMP + H2O => 3-cmp + H+  (cytosol)
   Genes: WP_002886418.1 or SSALIVM18_RS00840

3. 2,3-Cyclic AMP 3-nucleotidohydrolase (23PDE7), EC 3.1.4.16
   2,3-Cyclic AMP + H2O => 3-AMP(2-) + H+  (cytosol)
   Genes: SSALIVM18_RS00840 or WP_002886418.1

4. 2,3-Cyclic GMP 3-nucleotidohydrolase (23PDE9), EC 3.1.4.16
   2,3-Cyclic GMP + H2O => 3-GMP + H+  (cytosol)
   Genes: SSALIVM18_RS00840 or WP_002886418.1

5. Adenylate Kinase (ADK1), EC 2.7.4.3
   AMP + ATP <=> 2 ADP  (cytosol)
   Genes: 1074494.5.1845_17.peg

6. adenylate kinase (Inorganic triphosphate) (ADK2), EC 2.7.4.3
   AMP + triphosphate(5-) <=> ADP + Diphosphate  (cytosol)
   Genes: SSALIVM18_RS09605 or WP_002887048.1

7. Adentylate Kinase (GTP) (ADK3), EC 2.7.4.10, 2.7.4.4
   AMP + GTP <=> ADP + GDP  (cytosol)
   Genes: 1074494.5.1845_17.peg

8. Adenylate Cyclase (ADNCYC), EC 4.6.1.1
   ATP => 3,5-cyclic AMP(1-) + Diphosphate  (cytosol)
   Genes: (SSALIVM18_RS02705 or WP_002886838.1) or (SSALIVM18_RS02705 or WP_002886838.1)

9. Adenosine Kinase (ADNK1), EC 2.7.1.20, 2.7.1.74
   Adenosine + ATP => ADP + AMP + H+  (cytosol)
   Genes: WP_037605601.1 or SSALIVM18_RS06800

10. ADPribose Diphosphatase (ADPRDP), EC 3.6.1.13
   ADPribose + H2O => AMP + 2 H+ + alpha-D-Ribose 5-phosphate  (cytosol)
   Genes: WP_002886219.1 or SSALIVM18_RS07080

11. Adenylosuccinate Synthase (ADSS), EC 6.3.4.4
   L-aspartate + GTP + IMP => N6-(1,2-Dicarboxyethyl)-AMP + GDP + 2 H+ + phosphate  (cytosol)
   Genes: 1074494.5.1872.peg

12. 3, 5-Bisphosphate Nucleotidase (BPNT), EC 3.1.3.7, 3.1.3.97
   H2O + adenosine 3,5-bismonophosphate(4-) => AMP + phosphate  (cytosol)

13. ATPcytidine 5-Phosphotransferase (CYTDK1), EC 2.7.1.213, 2.7.1.48
   ATP + Cytidine => ADP + CMP + H+  (cytosol)
   Genes: SSALIVM18_RS05900 or WP_002890688.1

14. cytidine kinase (GTP) (CYTDK2), EC 2.7.1.213, 2.7.1.48
   Cytidine + GTP => CMP + GDP + H+  (cytosol)
   Genes: SSALIVM18_RS05900 or WP_002890688.1

15. Cytidylate Kinase (CMP) (CYTK1), EC 2.7.4.14, 2.7.4.25
   ATP + CMP <=> ADP + CDP  (cytosol)
   Genes: WP_002885119.1 or SSALIVM18_RS05195

16. adenylate kinase (CTP) (ADK5)
   AMP + CTP <=> ADP + CDP  (cytosol)
   Genes: 1074494.5.1845_17.peg

17. Nucleoside-Diphosphate Kinase (ATP:CDP) (NDPK3), EC 2.7.4.6
   ATP + CDP <=> ADP + CTP  (cytosol)
   Genes: SSALIVM18_RS04420 or WP_004182445.1

18. ribonucleoside-triphosphate reductase (CTP) (RNTR3), EC 1.17.4.2
   CTP + Reduced thioredoxin => dCTP + H2O + Oxidized thioredoxin  (cytosol)
   Genes: SSALIVM18_RS09815

19. adenylate kinase (dCTP) (ADK8)
   AMP + dCTP <=> ADP + dCDP  (cytosol)
   Genes: 1074494.5.1845_17.peg

20. Cytidylate Kinase (dCMP) (CYTK2), EC 2.7.4.13, 2.7.4.14, 2.7.4.25
   ATP + dCMP <=> ADP + dCDP  (cytosol)
   Genes: WP_002885119.1 or SSALIVM18_RS05195

21. Nucleoside-Diphosphate Kinase (ATP:dCDP) (NDPK7), EC 2.7.4.6
   ATP + dCDP <=> ADP + dCTP  (cytosol)
   Genes: SSALIVM18_RS04420 or WP_004182445.1

22. Ribonucleoside-Diphosphate Reductase (CDP) (RNDR3), EC 1.17.4.1
   CDP + Reduced thioredoxin => dCDP + H2O + Oxidized thioredoxin  (cytosol)
   Genes: SSALIVM18_RS05970 and SSALIVM18_RS05965 and SSALIVM18_RS00870

23. Deoxyadenosine Deaminase (DADA), EC 3.5.4.4
   2-deoxyadenosine + H2O + H+ => Deoxyinosine + Ammonium  (cytosol)
   Genes: WP_004182368.1 or SSALIVM18_RS03960

24. Deoxyguanylate Kinase (dGMP:ATP) (DGK1), EC 2.7.4.12, 2.7.4.13, 2.7.4.8
   ATP + dGMP <=> ADP + dGDP  (cytosol)
   Genes: (SSALIVM18_RS02790 or WP_002886854.1) or (SSALIVM18_RS02790 or WP_002886854.1)

25. adenylate kinase (dGTP) (ADK9)
   AMP + dGTP <=> ADP + dGDP  (cytosol)
   Genes: 1074494.5.1845_17.peg

26. Nucleoside-Diphosphate Kinase (ATP:dGDP) (NDPK5), EC 2.7.4.6
   ATP + dGDP <=> ADP + dGTP  (cytosol)
   Genes: SSALIVM18_RS04420 or WP_004182445.1

27. Deoxyuridine Kinase (ATP:Deoxyuridine) (DURIK1), EC 2.7.1.145, 2.7.1.21
   ATP + Deoxyuridine => ADP + dUMP + H+  (cytosol)
   Genes: SSALIVM18_RS03965 or WP_004182369.1

28. Thymidylate Synthase (TMDS), EC 2.1.1.45
   dUMP + 5,10-Methylenetetrahydrofolate => 7,8-Dihydrofolate + dTMP  (cytosol)
   Genes: 1074494.5.1339_20.peg

29. DTMP Kinase (DTMPK), EC 2.7.4.12, 2.7.4.13, 2.7.4.9
   ATP + dTMP => ADP + dTDP  (cytosol)
   Genes: SSALIVM18_RS07450 or WP_004183060.1

30. adenylate kinase (dTTP) (ADK10)
   AMP + dTTP <=> ADP + dTDP  (cytosol)
   Genes: 1074494.5.1845_17.peg

31. Nucleoside-Diphosphate Kinase (ATP:dTDP) (NDPK4), EC 2.7.4.6
   ATP + dTDP <=> ADP + dTTP  (cytosol)
   Genes: SSALIVM18_RS04420 or WP_004182445.1

32. ATP:dUMP Phosphotransferase (URIDK3), EC 3.2.1.18
   ATP + dUMP <=> ADP + dUDP  (cytosol)
   Genes: (SSALIVM18_RS02790 or WP_002886854.1) or WP_004183060.1

33. adenylate kinase (dUTP) (ADK11)
   AMP + dUTP <=> ADP + dUDP  (cytosol)
   Genes: 1074494.5.1845_17.peg

34. Nucleoside-Diphosphate Kinase (ATP:dUDP) (NDPK6), EC 2.7.4.6
   ATP + dUDP <=> ADP + dUTP  (cytosol)
   Genes: SSALIVM18_RS04420 or WP_004182445.1

35. Deoxyuridine Phosphorylase (DURIPP), EC 2.4.2.1, 2.4.2.2, 2.4.2.3, 2.4.2.4
   Deoxyuridine + phosphate <=> 2-Deoxy-D-ribose 1-phosphate + uracil  (cytosol)
   Genes: (SSALIVM18_RS04460 or SSALIVM18_RS04445) or (WP_004182395.1 or SSALIVM18_RS04115) or (WP_004182449.1 or WP_004182452.1)

36. IMP Dehydrogenase (IMPD), EC 1.1.1.205
   H2O + IMP + NAD+ => H+ + NADH + Xanthosine 5-phosphate  (cytosol)
   Genes: 1074494.5.792_19.peg

37. GMP Synthase (GMPS2), EC 6.3.5.2
   ATP + L-glutamine + H2O + Xanthosine 5-phosphate => AMP + L-glutamate + GMP + 2 H+ + Diphosphate  (cytosol)
   Genes: 1074494.5.1930_17.peg

38. Guanylate Kinase (GMP:ATP) (GK1), EC 2.7.4.8
   ATP + GMP <=> ADP + GDP  (cytosol)
   Genes: (WP_002886854.1 or SSALIVM18_RS02790) or (WP_002886854.1 or SSALIVM18_RS02790)

39. guanylate kinase (GMPdATP) (GK2), EC 2.7.4.8
   dATP + GMP <=> dADP + GDP  (cytosol)
   Genes: SSALIVM18_RS02790 or WP_002886854.1

40. adenylate kinase (dATP) (ADK7)
   AMP + dATP <=> ADP + dADP  (cytosol)
   Genes: 1074494.5.1845_17.peg

41. Nucleoside-Diphosphate Kinase (ATP:dADP) (NDPK8), EC 2.7.4.6
   ATP + dADP <=> ADP + dATP  (cytosol)
   Genes: SSALIVM18_RS04420 or WP_004182445.1

42. ATP:AMP Phosphotransferase Ec:2.7.4.11 (r0345)
   ATP + dAMP(2-) <=> ADP + dADP  (cytosol)
   Genes: SSALIVM18_RS09605 or WP_002887048.1

43. Inosine hydrolase (INSH), EC 3.2.2.8
   H2O + Inosine => Hypoxanthine + D-ribose  (cytosol)
   Genes: WP_004182932.1

44. Nucleoside-Diphosphate Kinase (ATP:GDP) (NDPK1), EC 2.7.4.6
   ATP + GDP <=> ADP + GTP  (cytosol)
   Genes: SSALIVM18_RS04420 or WP_004182445.1

45. Nucleoside-Diphosphate Kinase (ATP:DIDP) (NDPK10), EC 2.7.4.6
   ATP + dIDP <=> ADP + dITP(4-)  (cytosol)
   Genes: WP_004182445.1

46. Nucleoside-Diphosphate Kinase (ATP:UDP) (NDPK2), EC 2.7.4.6
   ATP + UDP <=> ADP + UTP  (cytosol)
   Genes: 1074494.5.813_16.peg

47. CTP Synthase (NH3) (CTPS1), EC 6.3.4.2
   ATP + Ammonium + UTP => ADP + CTP + 2 H+ + phosphate  (cytosol)
   Genes: SSALIVM18_RS00815 or (SSALIVM18_RS09165 or WP_004183636.1)

48. UTPcytidine 5-phosphotransferase (CYTDK4), EC 2.7.1.48
   Cytidine + UTP => CMP + H+ + UDP  (cytosol)
   Genes: SSALIVM18_RS05900 or WP_002890688.1

49. ribonucleoside-triphosphate reductase (UTP) (RNTR4), EC 1.17.4.2
   Reduced thioredoxin + UTP => dUTP + H2O + Oxidized thioredoxin  (cytosol)
   Genes: SSALIVM18_RS09815

50. Uridine triphosphate:AMP phosphotransferase (UTPATPT), EC 2.7.4.10
   AMP + UTP <=> ADP + UDP  (cytosol)
   Genes: 1074494.5.1845_17.peg

51. ATP:nucleoside-phosphate phosphotransferase (NPPH)
   ATP + Nucleoside phosphate <=> ADP + Nucleoside diphosphate  (cytosol)
   Genes: SSALIVM18_RS02790 or WP_002886854.1

52. Purine-Nucleoside Phosphorylase (Adenosine) (PUNP1), EC 2.4.2.1
   Adenosine + phosphate <=> Adenine + alpha-D-Ribose 1-phosphate  (cytosol)
   Genes: (SSALIVM18_RS04460 or SSALIVM18_RS04445) or (WP_004182452.1 or WP_004182449.1)

53. Purine-Nucleoside Phosphorylase (Xanthosine) (PUNP7), EC 2.4.2.-, 2.4.2.1
   phosphate + xanthosine <=> alpha-D-Ribose 1-phosphate + Xanthine  (cytosol)
   Genes: (SSALIVM18_RS04460 or SSALIVM18_RS04445) or (WP_004182449.1 or WP_004182452.1)

54. Ribonucleoside-Diphosphate Reductase (ADP) (RNDR1), EC 1.17.4.1
   ADP + Reduced thioredoxin => dADP + H2O + Oxidized thioredoxin  (cytosol)
   Genes: SSALIVM18_RS05970 and SSALIVM18_RS00870 and SSALIVM18_RS05965

55. Ribonucleoside-Diphosphate Reductase (GDP) (RNDR2), EC 1.17.4.1
   GDP + Reduced thioredoxin => dGDP + H2O + Oxidized thioredoxin  (cytosol)
   Genes: SSALIVM18_RS05970 and SSALIVM18_RS05965 and SSALIVM18_RS00870

56. Ribonucleoside-Diphosphate Reductase (UDP) (RNDR4), EC 1.17.4.1
   Reduced thioredoxin + UDP => dUDP + H2O + Oxidized thioredoxin  (cytosol)
   Genes: SSALIVM18_RS05970 and SSALIVM18_RS00870 and SSALIVM18_RS05965

57. ribonucleoside-triphosphate reductase (ATP) (RNTR1), EC 1.17.4.2
   ATP + Reduced thioredoxin => dATP + H2O + Oxidized thioredoxin  (cytosol)
   Genes: SSALIVM18_RS09815

58. ribonucleoside-triphosphate reductase (GTP) (RNTR2), EC 1.17.4.2
   GTP + Reduced thioredoxin => dGTP + H2O + Oxidized thioredoxin  (cytosol)
   Genes: SSALIVM18_RS09815

59. Thymidine Kinase (ATP:Thymidine) (TMDK1), EC 2.7.1.145, 2.7.1.21
   ATP + Thymidine => ADP + dTMP + H+  (cytosol)
   Genes: WP_004182369.1 or SSALIVM18_RS03965

60. UMP Kinase (UMPK), EC 2.7.4.14, 2.7.4.22, 2.7.4.4
   ATP + UMP <=> ADP + UDP  (cytosol)
   Genes: (WP_002887048.1 or SSALIVM18_RS09605) or (WP_002886854.1 or SSALIVM18_RS02790)

61. Guanosine Aminohydrolase (r1384), EC 3.5.4.15
   Guanosine + H2O + H+ <=> Ammonium + xanthosine  (cytosol)
   Genes: SSALIVM18_RS05720 or WP_004182677.1

62. ITPcytidine 5-phosphotransferase (CYTDK3), EC 2.7.4.14
   Cytidine + ITP(3-) => CMP + H+ + IDP(3-)  (cytosol)
   Genes: WP_002885119.1 or SSALIVM18_RS05195

63. Nucleoside-Diphosphate Kinase (ATP:IDP) (NDPK9), EC 2.7.4.6
   ATP + IDP(3-) <=> ADP + ITP(3-)  (cytosol)
   Genes: SSALIVM18_RS04420 or WP_004182445.1

Genes: SSALIVM18_RS00840, WP_002886418.1, 1074494.5.1845_17.peg, SSALIVM18_RS09605, WP_002887048.1, SSALIVM18_RS02705, WP_002886838.1, WP_037605601.1, SSALIVM18_RS06800, WP_002886219.1, SSALIVM18_RS07080, 1074494.5.1872.peg, SSALIVM18_RS00815, SSALIVM18_RS09165, WP_004183636.1, SSALIVM18_RS05900, WP_002890688.1, WP_002885119.1, SSALIVM18_RS05195, WP_004182368.1, SSALIVM18_RS03960, SSALIVM18_RS02790, WP_002886854.1, SSALIVM18_RS07450, WP_004183060.1, SSALIVM18_RS03965, WP_004182369.1, SSALIVM18_RS04460, SSALIVM18_RS04445, WP_004182395.1, SSALIVM18_RS04115, WP_004182449.1, WP_004182452.1, 1074494.5.1930_17.peg, 1074494.5.792_19.peg, WP_004182932.1, SSALIVM18_RS04420, WP_004182445.1, 1074494.5.813_16.peg, SSALIVM18_RS05970, SSALIVM18_RS00870, SSALIVM18_RS05965, SSALIVM18_RS09815, 1074494.5.1339_20.peg, SSALIVM18_RS05720, WP_004182677.1